Stilbenoid, diarylheptanoid and gingerol biosynthesis in Brucella abortus biovar 1 (strain 9-941)
Subsystem of Path2Models BMID000000141881, a genome-scale metabolic model of Brucella abortus biovar 1 (strain 9-941). It holds 1 reaction and 1 gene.
The model assigns no subsystems; reactions are grouped by the KEGG pathway of their KEGG reaction, so a group may be only a fragment of its pathway. Arrows are two-way because the pipeline did not curate directions.

1. R04257, EC 1.14.-.-
   piceatannol ⇌ trans-resveratrol  (intracellular)
   Genes: BruAb2_0813